# Metabolic pathways - Gluconobacter sphaericus (part 4 of 6)
KEGG pathway gsp01100
Organism: Gluconobacter sphaericus (Prokaryotes > Bacteria > Alphaproteobacteria > Gluconobacter)
Projected from a reference pathway through KEGG orthologs, so not all of it need apply to this organism.

Pyridoxal phosphate biosynthesis, erythrose-4P => pyridoxal-P (module M00124, partly present):
6. 3-Amino-2-oxopropyl phosphate <=> Pyridoxine phosphate. 3-Amino-2-oxopropyl phosphate + 1-Deoxy-D-xylulose 5-phosphate <=> Pyridoxine phosphate + Orthophosphate + 2 H2O (R05838, EC 2.6.99.2). Catalysed by pyridoxine 5-phosphate synthase: IGS75_12680.
7. Pyridoxine phosphate <=> Pyridoxal phosphate. Pyridoxine phosphate + Oxygen <=> Hydrogen peroxide + Pyridoxal phosphate (R00278, EC 1.4.3.5). Catalysed by pyridoxamine 5'-phosphate oxidase: pdxH (IGS75_11310).

Purine degradation, xanthine => urea (module M00546, partly present):
1. Xanthine <=> Urate. Xanthine + NAD+ + H2O <=> Urate + NADH + H+ (R02103, EC 1.17.1.4). Catalysed by xanthine dehydrogenase small subunit: xdhA (IGS75_03920); xanthine dehydrogenase large subunit: xdhB (IGS75_03915).
2. Urate <=> 5-Hydroxyisourate. Urate + NADH + H+ + Oxygen <=> 5-Hydroxyisourate + NAD+ + H2O (R09514, EC 1.14.13.113). Catalysed by FAD-dependent urate hydroxylase: IGS75_02920, IGS75_03255, IGS75_04870.
3. 5-Hydroxyisourate <=> 5-Hydroxy-2-oxo-4-ureido-2,5-dihydro-1H-imidazole-5-carboxylate. 5-Hydroxyisourate + H2O <=> 5-Hydroxy-2-oxo-4-ureido-2,5-dihydro-1H-imidazole-5-carboxylate (R06601, EC 3.5.2.17). Catalysed by 5-hydroxyisourate hydrolase: uraH (IGS75_04855).
4. 5-Hydroxy-2-oxo-4-ureido-2,5-dihydro-1H-imidazole-5-carboxylate <=> (S)-Allantoin. 5-Hydroxy-2-oxo-4-ureido-2,5-dihydro-1H-imidazole-5-carboxylate <=> (S)-Allantoin + CO2 (R06604, EC 4.1.1.97). Catalysed by 2-oxo-4-hydroxy-4-carboxy-5-ureidoimidazoline decarboxylase: uraD (IGS75_04860).
5. (S)-Allantoin <=> Allantoate. (S)-Allantoin + H2O <=> Allantoate (R02425, EC 3.5.2.5). Catalysed by allantoinase: puuE (IGS75_04865).
6. Allantoate <=> Urea. Reaction R02422. No gene is listed for this step.

Nicotinate degradation, nicotinate => fumarate (module M00622, partly present):
1. Nicotinate <=> 6-Hydroxynicotinate. Nicotinate + H2O + 2 Ferricytochrome <=> 6-Hydroxynicotinate + 2 Ferrocytochrome + 2 H+ (R09473, EC 1.17.2.1). Catalysed by nicotinate dehydrogenase subunit A: IGS75_12395; nicotinate dehydrogenase subunit B: IGS75_12400.
2. 6-Hydroxynicotinate <=> 2,5-Dihydroxypyridine. 6-Hydroxynicotinate + NADH + Oxygen + H+ <=> 2,5-Dihydroxypyridine + NAD+ + CO2 + H2O (R08764, EC 1.14.13.114). Catalysed by 6-hydroxynicotinate 3-monooxygenase: IGS75_12390.
3. 2,5-Dihydroxypyridine <=> N-Formylmaleamic acid. 2,5-Dihydroxypyridine + Oxygen <=> N-Formylmaleamic acid (R09125, EC 1.13.11.9). Catalysed by 2,5-dihydroxypyridine 5,6-dioxygenase: IGS75_12410.
4. N-Formylmaleamic acid <=> Maleamate. N-Formylmaleamic acid + H2O <=> Maleamate + Formate (R09126, EC 3.5.1.106). Catalysed by N-formylmaleamate deformylase: IGS75_12420.
5. Maleamate <=> Maleic acid. Maleic acid + Ammonia <=> Maleamate + H2O (R03540, EC 3.5.1.107). Catalysed by maleamate amidohydrolase: IGS75_12415.
6. Maleic acid <=> Fumarate. Reaction R01087. No gene is listed for this step.

Pyrimidine degradation, uracil => beta-alanine, thymine => 3-aminoisobutanoate (module M00046, partly present):
1. Uracil <=> 5,6-Dihydrouracil. Reaction R00978 or R00977. No gene is listed for this step.
2. 5,6-Dihydrouracil <=> 3-Ureidopropionate. 5,6-Dihydrouracil + H2O <=> 3-Ureidopropionate (R02269, EC 3.5.2.2). Catalysed by dihydropyrimidinase: hydA (IGS75_08660).
3. 3-Ureidopropionate <=> beta-Alanine. 3-Ureidopropionate + H2O <=> beta-Alanine + CO2 + Ammonia (R00905, EC 3.5.1.6). Catalysed by beta-ureidopropionase / N-carbamoyl-L-amino-acid hydrolase: IGS75_07365.
4. New starting compound: Thymine <=> (R)-5,6-Dihydrothymine. Reaction R01415 or R11026. No gene is listed for this step.
5. (R)-5,6-Dihydrothymine <=> (R)-3-Ureidoisobutyrate. (R)-5,6-Dihydrothymine + H2O <=> (R)-3-Ureidoisobutyrate (R03055, EC 3.5.2.2). Catalysed by dihydropyrimidinase: hydA.
6. (R)-3-Ureidoisobutyrate <=> (R)-3-Amino-2-methylpropanoate. (R)-3-Ureidoisobutyrate + H2O <=> (R)-3-Amino-2-methylpropanoate + CO2 + Ammonia (R04666, EC 3.5.1.6). Catalysed by beta-ureidopropionase / N-carbamoyl-L-amino-acid hydrolase: IGS75_07365.

ADP-LDmanHep biosynthesis, sedoheptulose-7P => ADP-LDmanHep (module M00064, partly present):
1. Sedoheptulose 7-phosphate <=> D-glycero-beta-D-manno-Heptose 7-phosphate. Reaction R05645. No gene is listed for this step.
2. D-glycero-beta-D-manno-Heptose 7-phosphate <=> D-glycero-beta-D-manno-Heptose 1,7-bisphosphate. ATP + D-glycero-beta-D-manno-Heptose 7-phosphate <=> ADP + D-glycero-beta-D-manno-Heptose 1,7-bisphosphate (R05646, EC 2.7.1.167). Catalysed by D-beta-D-heptose 7-phosphate kinase / D-beta-D-heptose 1-phosphate adenosyltransferase: rfaE1 (IGS75_14975).
3. D-glycero-beta-D-manno-Heptose 1,7-bisphosphate <=> D-glycero-beta-D-manno-Heptose 1-phosphate. D-glycero-beta-D-manno-Heptose 1,7-bisphosphate + H2O <=> D-glycero-beta-D-manno-Heptose 1-phosphate + Orthophosphate (R05647, EC 3.1.3.82). Catalysed by D-glycero-D-manno-heptose 1,7-bisphosphate phosphatase: IGS75_14970.
4. D-glycero-beta-D-manno-Heptose 1-phosphate <=> ADP-D-glycero-beta-D-manno-heptose. ATP + D-glycero-beta-D-manno-Heptose 1-phosphate <=> Diphosphate + ADP-D-glycero-beta-D-manno-heptose (R05644, EC 2.7.7.70). Catalysed by D-beta-D-heptose 7-phosphate kinase / D-beta-D-heptose 1-phosphate adenosyltransferase: rfaE1.
5. ADP-D-glycero-beta-D-manno-heptose <=> ADP-L-glycero-beta-D-manno-heptose (R05176, EC 5.1.3.20). Catalysed by ADP-L-glycero-D-manno-heptose 6-epimerase: rfaD (IGS75_06355).

Pantothenate biosynthesis, valine/L-aspartate => pantothenate (module M00119, partly present):
1. L-Valine <=> 3-Methyl-2-oxobutanoic acid. Reaction R01214 (IGS75_02740, IGS75_10600), as in step 5 of module M00019.
2. 3-Methyl-2-oxobutanoic acid <=> 2-Dehydropantoate. 5,10-Methylenetetrahydrofolate + 3-Methyl-2-oxobutanoic acid + H2O <=> Tetrahydrofolate + 2-Dehydropantoate (R01226, EC 2.1.2.11). Catalysed by 3-methyl-2-oxobutanoate hydroxymethyltransferase: panB (IGS75_08655).
3. 2-Dehydropantoate <=> (R)-Pantoate. (R)-Pantoate + NADP+ <=> 2-Dehydropantoate + NADPH + H+ (R02472, EC 1.1.1.169). Catalysed by 2-dehydropantoate 2-reductase: IGS75_08650, IGS75_08930.
4. New starting compound: L-Aspartate <=> beta-Alanine. Reaction R00489. No gene is listed for this step.
5. (R)-Pantoate + beta-Alanine <=> Pantothenate. ATP + (R)-Pantoate + beta-Alanine <=> AMP + Diphosphate + Pantothenate (R02473, EC 6.3.2.1). Catalysed by pantoate--beta-alanine ligase: IGS75_09985.

Assimilatory sulfate reduction, sulfate => H2S (module M00176, partly present):
1. Sulfate <=> Adenylyl sulfate. ATP + Sulfate <=> Diphosphate + Adenylyl sulfate (R00529, EC 2.7.7.4). Catalysed by bifunctional enzyme CysN/CysC: cysC (IGS75_04975); sulfate adenylyltransferase subunit 2: IGS75_04980.
2. Adenylyl sulfate <=> 3'-Phosphoadenylyl sulfate. ATP + Adenylyl sulfate <=> ADP + 3'-Phosphoadenylyl sulfate (R00509, EC 2.7.1.25). Catalysed by bifunctional enzyme CysN/CysC: cysC.
3. 3'-Phosphoadenylyl sulfate <=> Sulfite. Thioredoxin + 3'-Phosphoadenylyl sulfate <=> Thioredoxin disulfide + Sulfite + Adenosine 3',5'-bisphosphate (R02021, EC 1.8.4.8). Catalysed by phosphoadenosine phosphosulfate reductase: IGS75_04985.
4. Sulfite <=> Hydrogen sulfide. Hydrogen sulfide + 3 NADP+ + 3 H2O <=> Sulfite + 3 NADPH + 3 H+ (R00858, EC 1.8.1.2). Catalysed by sulfite reductase (NADPH) hemoprotein beta-component: IGS75_06600.

Adenine ribonucleotide degradation, AMP => Urate (module M00958, partly present):
1. AMP <=> IMP. Reaction R00181. No gene is listed for this step.
2. IMP <=> Inosine. Reaction R01126. No gene is listed for this step.
3. From the substrate of step 1: AMP <=> Adenosine. Reaction R00183. No gene is listed for this step.
4. Adenosine <=> Inosine. Adenosine + H2O <=> Inosine + Ammonia (R01560, EC 3.5.4.4). Catalysed by adenosine deaminase: IGS75_08375; purine-nucleoside/S-methyl-5'-thioadenosine phosphorylase / adenosine deaminase: pgeF.
5. Inosine <=> Hypoxanthine. Inosine + Orthophosphate <=> Hypoxanthine + alpha-D-Ribose 1-phosphate (R01863, EC 2.4.2.1). Catalysed by purine-nucleoside/S-methyl-5'-thioadenosine phosphorylase / adenosine deaminase: pgeF.
6. Hypoxanthine <=> Xanthine. Hypoxanthine + NAD+ + H2O <=> Xanthine + NADH + H+ (R01768, EC 1.17.1.4). Catalysed by xanthine dehydrogenase small subunit: xdhA; xanthine dehydrogenase large subunit: xdhB.
7. Xanthine <=> Urate. Reaction R02103 (xdhA, xdhB), as in step 1 of module M00546.

Phenylalanine biosynthesis, chorismate => phenylpyruvate => phenylalanine (module M00024, partly present):
1. Chorismate <=> Prephenate (R01715, EC 5.4.99.5). Catalysed by chorismate mutase: IGS75_11380.
2. Prephenate <=> Phenylpyruvate. Prephenate <=> Phenylpyruvate + H2O + CO2 (R01373, EC 4.2.1.51). Catalysed by prephenate dehydratase: IGS75_00320.
3. Phenylpyruvate <=> L-Phenylalanine. L-Phenylalanine + 2-Oxoglutarate <=> Phenylpyruvate + L-Glutamate (R00694, EC 2.6.1.1, 2.6.1.9). Catalysed by aspartate aminotransferase: IGS75_01135, IGS75_01140, IGS75_07630; histidinol-phosphate aminotransferase: IGS75_06545, IGS75_09900, IGS75_12745.

CMP-KDO biosynthesis, ribulose-5P => CMP-KDO (module M00063, partly present):
1. D-Ribulose 5-phosphate <=> D-Arabinose 5-phosphate. D-Arabinose 5-phosphate <=> D-Ribulose 5-phosphate (R01530, EC 5.3.1.13). Catalysed by arabinose-5-phosphate isomerase: IGS75_10630.
2. D-Arabinose 5-phosphate <=> 3-Deoxy-D-manno-octulosonate 8-phosphate. 3-Deoxy-D-manno-octulosonate 8-phosphate + Orthophosphate <=> Phosphoenolpyruvate + D-Arabinose 5-phosphate + H2O (R03254, EC 2.5.1.55). Catalysed by 2-dehydro-3-deoxyphosphooctonate aldolase (KDO 8-P synthase): kdsA (IGS75_12875).
3. 3-Deoxy-D-manno-octulosonate 8-phosphate <=> 3-Deoxy-D-manno-octulosonate. Reaction R03350. No gene is listed for this step.
4. 3-Deoxy-D-manno-octulosonate <=> CMP-3-deoxy-D-manno-octulosonate. CTP + 3-Deoxy-D-manno-octulosonate <=> Diphosphate + CMP-3-deoxy-D-manno-octulosonate (R03351, EC 2.7.7.38). Catalysed by 3-deoxy-manno-octulosonate cytidylyltransferase (CMP-KDO synthetase): IGS75_00325.

C1-unit interconversion, prokaryotes (module M00140, partly present):
1. Tetrahydrofolate <=> 5,10-Methylenetetrahydrofolate. 5,10-Methylenetetrahydrofolate + Glycine + H2O <=> Tetrahydrofolate + L-Serine (R00945, EC 2.1.2.1). Catalysed by glycine hydroxymethyltransferase: IGS75_13030.
2. 5,10-Methylenetetrahydrofolate <=> 5,10-Methenyltetrahydrofolate. 5,10-Methylenetetrahydrofolate + NADP+ <=> 5,10-Methenyltetrahydrofolate + NADPH (R01220, EC 1.5.1.5). Catalysed by methylenetetrahydrofolate dehydrogenase (NADP+) / methenyltetrahydrofolate cyclohydrolase: folD (IGS75_04570).
3. 5,10-Methenyltetrahydrofolate <=> 10-Formyltetrahydrofolate. 5,10-Methenyltetrahydrofolate + H2O <=> 10-Formyltetrahydrofolate + H+ (R01655, EC 3.5.4.9). Catalysed by methylenetetrahydrofolate dehydrogenase (NADP+) / methenyltetrahydrofolate cyclohydrolase: folD.
4. 10-Formyltetrahydrofolate <=> Tetrahydrofolate. Reaction R00943. No gene is listed for this step.

Isoleucine biosynthesis, pyruvate => 2-oxobutanoate (module M00535, partly present):
1. Pyruvate <=> (R)-2-Methylmalate. Reaction R07399. No gene is listed for this step.
2. (R)-2-Methylmalate <=> 2-Methylmaleate. (R)-2-Methylmalate <=> 2-Methylmaleate + H2O (R03896, EC 4.2.1.35). Catalysed by 3-isopropylmalate/(R)-2-methylmalate dehydratase large subunit: leuC; 3-isopropylmalate/(R)-2-methylmalate dehydratase small subunit: leuD.
3. 2-Methylmaleate <=> D-erythro-3-Methylmalate. 2-Methylmaleate + H2O <=> D-erythro-3-Methylmalate (R03898, EC 4.2.1.35). Catalysed by 3-isopropylmalate/(R)-2-methylmalate dehydratase large subunit: leuC; 3-isopropylmalate/(R)-2-methylmalate dehydratase small subunit: leuD.
4. D-erythro-3-Methylmalate <=> 2-Oxobutanoate. 2-Oxobutanoate + CO2 + NADH + H+ <=> D-erythro-3-Methylmalate + NAD+ (R00994, EC 1.1.1.85). Catalysed by 3-isopropylmalate dehydrogenase: leuB.

Guanine ribonucleotide degradation, GMP => Urate (module M00959, partly present):
1. GMP <=> Guanosine. Reaction R01227. No gene is listed for this step.
2. Guanosine <=> Guanine. Guanosine + Orthophosphate <=> Guanine + alpha-D-Ribose 1-phosphate (R02147, EC 2.4.2.1). Catalysed by purine-nucleoside/S-methyl-5'-thioadenosine phosphorylase / adenosine deaminase: pgeF.
3. Guanine <=> Xanthine. Guanine + H2O <=> Xanthine + Ammonia (R01676, EC 3.5.4.3). Catalysed by guanine deaminase: guaD (IGS75_04840).
4. Xanthine <=> Urate. Reaction R02103 (xdhA, xdhB), as in step 1 of module M00546.

Thiamine salvage pathway, HMP/HET => TMP (module M00899, partly present):
1. 5-(2-Hydroxyethyl)-4-methylthiazole <=> 4-Methyl-5-(2-phosphooxyethyl)thiazole. Reaction R04448. No gene is listed for this step.
2. New starting compound: 4-Amino-5-hydroxymethyl-2-methylpyrimidine <=> 4-Amino-2-methyl-5-(phosphooxymethyl)pyrimidine. ATP + 4-Amino-5-hydroxymethyl-2-methylpyrimidine <=> ADP + 4-Amino-2-methyl-5-(phosphooxymethyl)pyrimidine (R03471, EC 2.7.1.49). Catalysed by hydroxymethylpyrimidine/phosphomethylpyrimidine kinase: IGS75_12460.
3. 4-Amino-2-methyl-5-(phosphooxymethyl)pyrimidine <=> 4-Amino-5-hydroxymethyl-2-methylpyrimidine diphosphate. Reaction R04509 (IGS75_12460), as in step 7 of module M00895.
4. 4-Amino-5-hydroxymethyl-2-methylpyrimidine diphosphate + 4-Methyl-5-(2-phosphooxyethyl)thiazole <=> Thiamin monophosphate. 4-Amino-5-hydroxymethyl-2-methylpyrimidine diphosphate + 4-Methyl-5-(2-phosphooxyethyl)thiazole <=> Diphosphate + Thiamin monophosphate (R03223, EC 2.5.1.3). Catalysed by thiamine-phosphate pyrophosphorylase: IGS75_00045, IGS75_01670, IGS75_12450.

C10-C20 isoprenoid biosynthesis, bacteria (module M00364, partly present):
1. Dimethylallyl diphosphate + Isopentenyl diphosphate <=> Geranyl diphosphate. Dimethylallyl diphosphate + Isopentenyl diphosphate <=> Diphosphate + Geranyl diphosphate (R01658, EC 2.5.1.1). Catalysed by farnesyl diphosphate synthase: IGS75_01765.
2. Geranyl diphosphate + Isopentenyl diphosphate <=> trans,trans-Farnesyl diphosphate. Geranyl diphosphate + Isopentenyl diphosphate <=> Diphosphate + trans,trans-Farnesyl diphosphate (R02003, EC 2.5.1.10). Catalysed by farnesyl diphosphate synthase: IGS75_01765.
3. trans,trans-Farnesyl diphosphate + Isopentenyl diphosphate <=> Geranylgeranyl diphosphate. Reaction R02061. No gene is listed for this step.

C4-dicarboxylic acid cycle, NADP - malic enzyme type (module M00172, partly present):
1. Phosphoenolpyruvate <=> Oxaloacetate. Orthophosphate + Oxaloacetate <=> H2O + Phosphoenolpyruvate + CO2 (R00345, EC 4.1.1.31). Catalysed by phosphoenolpyruvate carboxylase: IGS75_00530.
2. Oxaloacetate <=> (S)-Malate. Reaction R00343. No gene is listed for this step.
3. (S)-Malate <=> Pyruvate + CO2. (S)-Malate + NADP+ <=> Pyruvate + CO2 + NADPH + H+ (R00216, EC 1.1.1.40). Catalysed by malate dehydrogenase (oxaloacetate-decarboxylating)(NADP+): IGS75_13775.
4. Pyruvate <=> Phosphoenolpyruvate. Reaction R00206. No gene is listed for this step.

Galactose degradation, Leloir pathway, galactose => alpha-D-glucose-1P (module M00632, partly present):
1. D-Galactose <=> alpha-D-Galactose (R10619, EC 5.1.3.3). Catalysed by aldose 1-epimerase: IGS75_04355.
2. alpha-D-Galactose <=> alpha-D-Galactose 1-phosphate. Reaction R01092. No gene is listed for this step.
3. alpha-D-Galactose 1-phosphate + UDP-glucose <=> UDP-alpha-D-galactose + D-Glucose 1-phosphate. Reaction R00955. No gene is listed for this step.
4. UDP-alpha-D-galactose <=> UDP-glucose. UDP-glucose <=> UDP-alpha-D-galactose (R00291, EC 5.1.3.2). Catalysed by UDP-glucose 4-epimerase: galE (IGS75_07565).

Further reactions:
* 3-Oxopropanoate <=> 3-Hydroxypropanoate. 3-Hydroxypropanoate + NADP+ <=> 3-Oxopropanoate + NADPH + H+ (R09289, EC 1.1.1.-). Catalysed by 3-hydroxypropanoate dehydrogenase: IGS75_04495; 3-hydroxy acid dehydrogenase / malonic semialdehyde reductase: IGS75_08485.
* 2-Oxoglutarate <=> L-Glutamate. L-Glutamate + NADP+ + H2O <=> 2-Oxoglutarate + Ammonia + NADPH + H+ (R00248, EC 1.4.1.13). Catalysed by glutamate synthase (NADPH) large chain: gltB (IGS75_10655); glutamate synthase (NADPH) small chain: IGS75_10650.
* 7,8-Dihydroneopterin <=> 6-(Hydroxymethyl)-7,8-dihydropterin. 7,8-Dihydroneopterin <=> Glycolaldehyde + 6-(Hydroxymethyl)-7,8-dihydropterin (R03504, EC 4.1.2.25). Catalysed by dihydroneopterin aldolase / 2-amino-4-hydroxy-6-hydroxymethyldihydropteridine diphosphokinase: folK (IGS75_09140).
* 6-(Hydroxymethyl)-7,8-dihydropterin <=> 6-Hydroxymethyl-7,8-dihydropterin diphosphate. ATP + 6-(Hydroxymethyl)-7,8-dihydropterin <=> AMP + 6-Hydroxymethyl-7,8-dihydropterin diphosphate (R03503, EC 2.7.6.3). Catalysed by dihydroneopterin aldolase / 2-amino-4-hydroxy-6-hydroxymethyldihydropteridine diphosphokinase: folK.
* 6-(Hydroxymethyl)-7,8-dihydropterin <=> Dihydropteroate. 6-(Hydroxymethyl)-7,8-dihydropterin + 4-Aminobenzoate <=> Dihydropteroate + H2O (R03066, EC 2.5.1.15). Catalysed by dihydropteroate synthase: folP (IGS75_09135).
* 6-Hydroxymethyl-7,8-dihydropterin diphosphate <=> Dihydropteroate. 6-Hydroxymethyl-7,8-dihydropterin diphosphate + 4-Aminobenzoate <=> Diphosphate + Dihydropteroate (R03067, EC 2.5.1.15). Catalysed by dihydropteroate synthase: folP.
* Dihydropteroate <=> Dihydrofolate. ATP + Dihydropteroate + L-Glutamate <=> ADP + Orthophosphate + Dihydrofolate (R02237, EC 6.3.2.12, 6.3.2.17). Catalysed by dihydrofolate synthase / folylpolyglutamate synthase: IGS75_06635.
* trans-Anhydromevalonate 5-phosphate <=> Isopentenyl phosphate. trans-Anhydromevalonate 5-phosphate <=> Isopentenyl phosphate + CO2 (R12895, EC 4.1.1.126). Catalysed by flavin prenyltransferase: IGS75_08625.
* 5-Oxopentanoate <=> Glutarate. 5-Oxopentanoate + NAD+ + H2O <=> Glutarate + NADH + H+ (R02401, EC 1.2.1.20). Catalysed by succinate-semialdehyde dehydrogenase / glutarate-semialdehyde dehydrogenase: IGS75_03105, IGS75_06295.
* L-2-Aminoadipate 6-semialdehyde <=> L-2-Aminoadipate (R13037). Catalysed by L-aminoadipate-semialdehyde dehydrogenase: IGS75_11880.
* Hydrogenobyrinate a,c diamide <=> Cob(II)yrinate a,c diamide. Hydrogenobyrinate a,c diamide + Cobalt ion + ATP + H2O <=> Cob(II)yrinate a,c diamide + Orthophosphate + ADP + H+ (R05227, EC 6.6.1.2). Catalysed by cobaltochelatase CobS: cobS (IGS75_00260); cobaltochelatase CobT: IGS75_00265.
* Hydroxypyruvate <=> D-Glycerate. D-Glycerate + NAD+ <=> Hydroxypyruvate + NADH + H+ (R01388, EC 1.1.1.81). Catalysed by glyoxylate/hydroxypyruvate reductase: IGS75_07125.
* 2-Phosphoglycolate <=> Glycolate. 2-Phosphoglycolate + H2O <=> Glycolate + Orthophosphate (R01334, EC 3.1.3.18). Catalysed by phosphoglycolate phosphatase: IGS75_03555.
* Hydroxypyruvate <=> D-Glycerate. D-Glycerate + NADP+ <=> Hydroxypyruvate + NADPH + H+ (R01392, EC 1.1.1.79, 1.1.1.81). Catalysed by glyoxylate/hydroxypyruvate reductase: IGS75_07125.
* Demethylmenaquinol <=> Menaquinol. Demethylmenaquinol + S-Adenosyl-L-methionine <=> Menaquinol + S-Adenosyl-L-homocysteine (R09736, EC 2.1.1.163). Catalysed by demethylmenaquinone methyltransferase / 2-methoxy-6-polyprenyl-1,4-benzoquinol methylase: IGS75_13420.
* Cob(II)yrinate a,c diamide <=> Adenosyl cobyrinate a,c diamide. 2 ATP + 2 Cob(II)yrinate a,c diamide + [Reduced NADPH---hemoprotein reductase] <=> 2 Triphosphate + 2 Adenosyl cobyrinate a,c diamide + [Oxidized NADPH---hemoprotein reductase] (R12184, EC 2.5.1.17). Catalysed by cob(I)alamin adenosyltransferase: IGS75_01105.
* N1-(5-Phospho-alpha-D-ribosyl)-5,6-dimethylbenzimidazole <=> alpha-Ribazole. N1-(5-Phospho-alpha-D-ribosyl)-5,6-dimethylbenzimidazole + H2O <=> alpha-Ribazole + Orthophosphate (R04594, EC 3.1.3.73). Catalysed by alpha-ribazole phosphatase: IGS75_05945.
* Coproporphyrin III <=> Fe-coproporphyrin III. Fe-coproporphyrin III + 2 H+ <=> Coproporphyrin III + Fe2+ (R11329, EC 4.99.1.9). Catalysed by protoporphyrin/coproporphyrin ferrochelatase: IGS75_05295.
* Nicotinate D-ribonucleotide <=> Deamino-NAD+. ATP + Nicotinate D-ribonucleotide <=> Diphosphate + Deamino-NAD+ (R03005, EC 2.7.7.18). Catalysed by nicotinate-nucleotide adenylyltransferase: IGS75_06410.
* Deamino-NAD+ <=> NAD+. ATP + Deamino-NAD+ + L-Glutamine + H2O <=> AMP + Diphosphate + NAD+ + L-Glutamate (R00257, EC 6.3.5.1). Catalysed by NAD+ synthase (glutamine-hydrolysing): IGS75_06290.
* (Z)-But-2-ene-1,2,3-tricarboxylate <=> (2S,3R)-3-Hydroxybutane-1,2,3-tricarboxylate. (2S,3R)-3-Hydroxybutane-1,2,3-tricarboxylate <=> (Z)-But-2-ene-1,2,3-tricarboxylate + H2O (R04425, EC 4.2.1.99). Catalysed by aconitate hydratase A / 2-methylisocitrate dehydratase: acnA.
* L-Leucine <=> 4-Methyl-2-oxopentanoate. L-Leucine + 2-Oxoglutarate <=> 4-Methyl-2-oxopentanoate + L-Glutamate (R01090, EC 2.6.1.42). Catalysed by branched-chain amino acid aminotransferase: IGS75_02740, IGS75_10600.
* Oxaloacetate <=> L-Aspartate. L-Aspartate + 2-Oxoglutarate <=> Oxaloacetate + L-Glutamate (R00355, EC 2.6.1.1). Catalysed by aspartate aminotransferase: IGS75_01135, IGS75_01140, IGS75_07630.
* Glycine <=> 5-Aminolevulinate. Succinyl-CoA + Glycine <=> 5-Aminolevulinate + CoA + CO2 (R00830, EC 2.3.1.37). Catalysed by 5-aminolevulinate synthase: hemA (IGS75_09575).
* Anthraniloyl-CoA <=> 2-Methylquinolin-4-ol. Anthraniloyl-CoA + 2 Malonyl-CoA <=> 2-Methylquinolin-4-ol + 3 CO2 + 3 CoA (R12049, EC 2.3.1.-). Catalysed by acyl carrier protein: IGS75_11570, IGS75_11650.
* Indoleglycerol phosphate <=> Indole. Indoleglycerol phosphate <=> Indole + D-Glyceraldehyde 3-phosphate (R02340, EC 4.2.1.20). Catalysed by tryptophan synthase alpha chain: IGS75_06620; tryptophan synthase beta chain: trpB.
* Acetate <=> Acetyl-CoA. ATP + Acetate + CoA <=> AMP + Diphosphate + Acetyl-CoA (R00235, EC 6.2.1.1). Catalysed by acetyl-CoA synthetase: acs (IGS75_02555).
* L-Gulonate <=> L-Gulono-1,4-lactone. L-Gulono-1,4-lactone + H2O <=> L-Gulonate (R02933, EC 3.1.1.17). Catalysed by gluconolactonase: IGS75_00760, IGS75_08025.
* 5,10-Methylenetetrahydrofolate <=> 5-Methyltetrahydrofolate. 5-Methyltetrahydrofolate + NAD+ <=> 5,10-Methylenetetrahydrofolate + NADH + H+ (R07168, EC 1.5.1.54). Catalysed by methylenetetrahydrofolate reductase (NADH): metF (IGS75_12560).
* L-Tryptophan <=> Tryptamine. L-Tryptophan <=> Tryptamine + CO2 (R00685, EC 4.1.1.105, 4.1.1.28). Catalysed by aromatic-L-amino-acid/L-tryptophan decarboxylase: IGS75_00270.
* L-Threonine <=> 2-Oxobutanoate. L-Threonine <=> 2-Oxobutanoate + Ammonia (R00996, EC 4.3.1.19). Catalysed by threonine dehydratase: IGS75_02125.
* (Gal)1 (GlcNAc)2 (S)1 <=> (Gal)1 (GlcNAc)1 (S)1. G13074 + H2O <=> G01391 + N-Acetyl-D-glucosamine (R07809, EC 3.2.1.52). Catalysed by hexosaminidase: IGS75_03560.
* (Gal)1 (GlcNAc)2 (S)2 <=> (Gal)1 (GlcNAc)1 (S)1. G13073 + H2O <=> G01391 + N-Acetyl-D-glucosamine 6-sulfate (R07810, EC 3.2.1.52). Catalysed by hexosaminidase: IGS75_03560.
* 7,8-Dihydroneopterin 3'-triphosphate <=> 6-Pyruvoyltetrahydropterin. 7,8-Dihydroneopterin 3'-triphosphate <=> 6-Pyruvoyltetrahydropterin + Triphosphate (R04286, EC 4.2.3.12). Catalysed by 6-pyruvoyltetrahydropterin/6-carboxytetrahydropterin synthase: IGS75_09165.
* L-Tyrosine <=> Tyramine. L-Tyrosine <=> Tyramine + CO2 (R00736, EC 4.1.1.28). Catalysed by aromatic-L-amino-acid/L-tryptophan decarboxylase: IGS75_00270.
* Ammonia <=> L-Glutamine. ATP + L-Glutamate + Ammonia <=> ADP + Orthophosphate + L-Glutamine (R00253, EC 6.3.1.2). Catalysed by glutamine synthetase: glnA (IGS75_06170).
* L-Tyrosine <=> 3-(4-Hydroxyphenyl)pyruvate. L-Tyrosine + 2-Oxoglutarate <=> 3-(4-Hydroxyphenyl)pyruvate + L-Glutamate (R00734, EC 2.6.1.1, 2.6.1.9). Catalysed by aspartate aminotransferase: IGS75_01135, IGS75_01140, IGS75_07630; histidinol-phosphate aminotransferase: IGS75_06545, IGS75_09900, IGS75_12745.
* 4'-Dephosphorylated 1-PEtN-KDO-lipid A <=> H. pylori KDO-lipid A. 4'-Dephosphorylated 1-PEtN-KDO-lipid A + H2O <=> H. pylori KDO-lipid A + (R)-3-(Tetradecanoyloxy)hexadecanoic acid (R12204, EC 3.1.1.-). Catalysed by lipid A 3-O-deacylase: IGS75_00300.
* L-Serine <=> Pyruvate. L-Serine <=> Pyruvate + Ammonia (R00220, EC 4.3.1.17, 4.3.1.19). Catalysed by L-serine dehydratase: IGS75_04580; threonine dehydratase: IGS75_02125.
* 8-Amino-7-(carboxyamino)nonanoate <=> Dethiobiotin. 8-Amino-7-(carboxyamino)nonanoate + ATP <=> Dethiobiotin + ADP + Orthophosphate (R12934, EC 6.3.3.3). Catalysed by dethiobiotin synthetase: bioD.
* UDP-2-acetamido-2-deoxy-alpha-D-ribo-hex-3-uluronate <=> UDP-2-acetamido-3-amino-2,3-dideoxy-alpha-D-glucuronate. UDP-2-acetamido-2-deoxy-alpha-D-ribo-hex-3-uluronate + L-Glutamate <=> UDP-2-acetamido-3-amino-2,3-dideoxy-alpha-D-glucuronate + 2-Oxoglutarate (R10141, EC 2.6.1.98). Catalysed by UDP-2-acetamido-2-deoxy-ribo-hexuluronate aminotransferase: IGS75_11005.
* S-Adenosyl-L-homocysteine <=> L-Homocysteine. S-Adenosyl-L-homocysteine + H2O <=> Adenosine + L-Homocysteine (R00192, EC 3.13.2.1). Catalysed by adenosylhomocysteinase: IGS75_06050.
* 1D-myo-Inositol 3-phosphate <=> myo-Inositol. 1D-myo-Inositol 3-phosphate + H2O <=> myo-Inositol + Orthophosphate (R01187, EC 3.1.3.25). Catalysed by myo-inositol-1(or 4)-monophosphatase: IGS75_01705, IGS75_08560, IGS75_11590.
* 5-Hydroxy-L-tryptophan <=> Serotonin. 5-Hydroxy-L-tryptophan <=> Serotonin + CO2 (R02701, EC 4.1.1.28). Catalysed by aromatic-L-amino-acid/L-tryptophan decarboxylase: IGS75_00270.
* 3,4-Dihydroxy-L-phenylalanine <=> Dopamine. 3,4-Dihydroxy-L-phenylalanine <=> Dopamine + CO2 (R02080, EC 4.1.1.28). Catalysed by aromatic-L-amino-acid/L-tryptophan decarboxylase: IGS75_00270.
* 1-Acyl-sn-glycerol 3-phosphate <=> Phosphatidate. Phosphatidate + CoA <=> 1-Acyl-sn-glycerol 3-phosphate + Acyl-CoA (R02241, EC 2.3.1.51). Catalysed by 1-acyl-sn-glycerol-3-phosphate acyltransferase: IGS75_01890.
* (S)-1-Pyrroline-5-carboxylate <=> L-Proline. L-Proline + NAD+ <=> (S)-1-Pyrroline-5-carboxylate + NADH + H+ (R01248, EC 1.5.1.2). Catalysed by pyrroline-5-carboxylate reductase: IGS75_06340.
* D-glycero-alpha-D-manno-Heptose 1,7-bisphosphate <=> D-glycero-alpha-D-manno-Heptose 1-phosphate. D-glycero-alpha-D-manno-Heptose 1,7-bisphosphate + H2O <=> D-glycero-alpha-D-manno-Heptose 1-phosphate + Orthophosphate (R09771, EC 3.1.3.83). Catalysed by D-glycero-D-manno-heptose 1,7-bisphosphate phosphatase: IGS75_14970.
* 1,6-Anhydro-N-acetyl-beta-muramate <=> N-Acetylmuramic acid 6-phosphate. ATP + 1,6-Anhydro-N-acetyl-beta-muramate + H2O <=> ADP + N-Acetylmuramic acid 6-phosphate (R12755, EC 2.7.1.170). Catalysed by anhydro-N-acetylmuramic acid kinase: IGS75_05305.
* Prephenate <=> 3-(4-Hydroxyphenyl)pyruvate. Prephenate + NAD+ <=> 3-(4-Hydroxyphenyl)pyruvate + CO2 + NADH + H+ (R01728, EC 1.3.1.12). Catalysed by cyclohexadieny/prephenate dehydrogenase: IGS75_12720.
* Succinate semialdehyde <=> Succinate. Succinate semialdehyde + NAD+ + H2O <=> Succinate + NADH + H+ (R00713, EC 1.2.1.16). Catalysed by succinate-semialdehyde dehydrogenase / glutarate-semialdehyde dehydrogenase: IGS75_03105, IGS75_06295.
* Succinate semialdehyde <=> Succinate. Succinate semialdehyde + NADP+ + H2O <=> Succinate + NADPH + H+ (R00714, EC 1.2.1.16, 1.2.1.79). Catalysed by succinate-semialdehyde dehydrogenase / glutarate-semialdehyde dehydrogenase: IGS75_03105, IGS75_06295.
* L-Arogenate <=> L-Tyrosine. L-Arogenate + NAD+ <=> L-Tyrosine + CO2 + NADH + H+ (R00732, EC 1.3.1.43). Catalysed by cyclohexadieny/prephenate dehydrogenase: IGS75_12720.
* L-Arogenate <=> L-Phenylalanine. L-Arogenate <=> L-Phenylalanine + H2O + CO2 (R00691, EC 4.2.1.51). Catalysed by prephenate dehydratase: IGS75_00320.
* N-Acylsphingosine <=> Glucosylceramide. UDP-glucose + N-Acylsphingosine <=> UDP + Glucosylceramide (R01497, EC 2.4.1.80). Catalysed by ceramide glucosyltransferase: hpnI (IGS75_03730).
* D-Glucose 1-phosphate <=> D-Glucose 6-phosphate (R08639, EC 5.4.2.2). Catalysed by phosphoglucomutase: IGS75_03100.
* D-Ribose 5-phosphate <=> 5-Phospho-alpha-D-ribose 1-diphosphate. ATP + D-Ribose 5-phosphate <=> AMP + 5-Phospho-alpha-D-ribose 1-diphosphate (R01049, EC 2.7.6.1). Catalysed by ribose-phosphate pyrophosphokinase: IGS75_05440.
* 2-Oxoadipate <=> Glutaryl-CoA. 2-Oxoadipate + CoA + NAD+ <=> Glutaryl-CoA + CO2 + NADH + H+ (R01933, EC 1.2.1.-). Catalysed by dihydrolipoyl dehydrogenase: lpdA; 2-oxoglutarate dehydrogenase E2 component (dihydrolipoamide succinyltransferase): sucB.
* Malonyl-[acyl-carrier protein] + Hexadecanoyl-[acp] <=> 3-Oxostearoyl-[acp]. Hexadecanoyl-[acp] + Malonyl-[acyl-carrier protein] <=> 3-Oxostearoyl-[acp] + Acyl-carrier protein + CO2 (R07762, EC 2.3.1.179). Catalysed by 3-oxoacyl-[acyl-carrier-protein] synthase II: fabF.
* 3-Oxostearoyl-[acp] <=> (3R)-3-Hydroxyoctadecanoyl-[acyl-carrier protein]. 3-Oxostearoyl-[acp] + NADPH + H+ <=> (3R)-3-Hydroxyoctadecanoyl-[acyl-carrier protein] + NADP+ (R07763, EC 1.1.1.100). Catalysed by 3-oxoacyl-[acyl-carrier protein] reductase: IGS75_03260, IGS75_03385, IGS75_08920, fabG.
* (3R)-3-Hydroxyoctadecanoyl-[acyl-carrier protein] <=> (2E)-Octadecenoyl-[acp]. (3R)-3-Hydroxyoctadecanoyl-[acyl-carrier protein] <=> (2E)-Octadecenoyl-[acp] + H2O (R07764, EC 2.3.1.-, 4.2.1.-). Catalysed by 3-hydroxyacyl-[acyl-carrier-protein] dehydratase: fabZ.
* (2E)-Octadecenoyl-[acp] <=> Octadecanoyl-[acyl-carrier protein]. (2E)-Octadecenoyl-[acp] + NADH + H+ <=> Octadecanoyl-[acyl-carrier protein] + NAD+ (R07765, EC 1.3.1.9). Catalysed by enoyl-[acyl-carrier protein] reductase I: fabI; enoyl-[acyl-carrier protein] reductase II: IGS75_00185.
* Retinol <=> Retinal. Retinol + NAD+ <=> Retinal + NADH + H+ (R02124, EC 1.1.1.1). Catalysed by S-(hydroxymethyl)glutathione dehydrogenase / alcohol dehydrogenase: IGS75_11465, IGS75_14205, IGS75_14260.
* CoA <=> Acyl-carrier protein. CoA + Apo-[acyl-carrier protein] <=> Adenosine 3',5'-bisphosphate + Acyl-carrier protein (R01625, EC 2.7.8.7). Catalysed by holo-[acyl-carrier protein] synthase: IGS75_10430.
* Pantetheine 4'-phosphate <=> Dephospho-CoA. Dephospho-CoA + H2O <=> Pantetheine 4'-phosphate + AMP (R03036, EC 3.6.1.9). Catalysed by nucleoside triphosphate diphosphatase: mazG (IGS75_08410).
* 2,5-Dichloro-4-oxohex-2-enedioate <=> 2,5-Dichloro-carboxymethylenebut-2-en-4-olide. 2,5-Dichloro-carboxymethylenebut-2-en-4-olide + H2O <=> 2,5-Dichloro-4-oxohex-2-enedioate (R06835, EC 3.1.1.45). Catalysed by carboxymethylenebutenolidase: IGS75_10885.
